Naive_SpecificModel_matlab (HelikarLab/COMO): Vitamin B2 metabolism
Organism: Homo sapiens
3 reactions and 4 genes.

1. ACP1_FMN_, EC 3.1.3.2
   Flavin Mononucleotide + H2O → Orthophosphate + Riboflavin  (cytoplasm)
   Genes: ACP1 or ACP3 or ACP6 or ACP5
   Note: INVALID ECO TERM: IFH

2. NTD5_a
   H2O + Nicotinamide Ribotide → Orthophosphate + N-Ribosylnicotinamide  (cytoplasm)
   Note: taken from RBC model

3. RE3347C, EC 1.5.1.29
   FAD + H+ + NADH → FADH2 + NAD+  (cytoplasm)